Anaplerotic Reactions in an organism or community that the file does not name
Subsystem of ModelinRefCondition_4h2oglt_c (bgoli/cbmpy-dev), a genome-scale metabolic model of an organism or community that the file does not name. It holds 3 reactions.
The model file names no subsystems; reactions are grouped by the subsystem or pathway that their identifiers have in BiGG, VMH, KEGG or MetaCyc, so a group may be only a fragment of its pathway.

- CO2 + H2O + Phosphoenolpyruvate -> H+ + Phosphate + Oxaloacetate in the cytosol. phosphoenolpyruvate carboxylase (EC 4.1.1.31), no gene assigned.
- H2O + Diphosphate -> H+ + 2 Phosphate in the cytosol. inorganic diphosphatase (EC 3.6.1.1), no gene assigned.
- NADP+ + L-Malate -> CO2 + NADPH + Pyruvate in the cytosol. malic enzyme (NAD) (EC 1.1.1.38, 1.1.1.39), no gene assigned.